Lipoic acid metabolism in Chlamydia trachomatis L2b/Ams4
Subsystem of Path2Models BMID000000142837, a genome-scale metabolic model of Chlamydia trachomatis L2b/Ams4. It holds 4 reactions and 5 genes.
The model assigns no subsystems; reactions are grouped by the KEGG pathway of their KEGG reaction, so a group may be only a fragment of its pathway. Arrows are two-way because the pipeline did not curate directions.

reaction | equation | compartment | EC | gene rule | PMID
octanoyl-[acp]:sulfur sulfurtransferase | 2 5'-deoxyadenosine + 2 L-methionine zwitterion + Lipoyl-[acp] ⇌ 2 S-adenosyl-L-methionine + 2 a sulfur acceptor + octanoyl-[acyl-carrier protein] | intracellular | 2.8.1.8 | L2BAMS4_00586 | -
protein N6-(octanoyl)lysine:sulfur sulfurtransferase | 2 5'-deoxyadenosine + 2 L-methionine zwitterion + a [lipoyl-carrier protein] N6-lipoyl-L-lysine ⇌ 2 S-adenosyl-L-methionine + Protein N6-(octanoyl)lysine + 2 a sulfur acceptor | intracellular | 2.8.1.8 | L2BAMS4_00586 | -
R07771 | AMP + a [lipoyl-carrier protein] N6-lipoyl-L-lysine ⇌ lipoyl-AMP(1-) + apoprotein | intracellular | 2.7.7.63 | L2BAMS4_00291 or L2BAMS4_00525 | -
ATP:lipoate adenylyltransferase | H(+) + lipoate + ATP ⇌ diphosphate(3-) + lipoyl-AMP(1-) | intracellular | 2.7.7.63 | L2BAMS4_00291 or L2BAMS4_00525 or MetaCyc_GJU4_299_MONOMER or MetaCyc_GJU4_530_MONOMER | -